One subsystem of AGORA2 Escherichia coli KTE10, a genome-scale metabolic model of Escherichia coli KTE10, version 2.01: 6 reactions and 8 genes.

- L-Carnitinyl-CoA ⇌ crotonobetainyl-CoA + Water in the cytosol. Carnityl-CoA dehydratse (EC 4.2.1.149), encoded by WCM_RS13985 or WP_001295419.1.
- 2,3-Dihydroxybenzoate + ATP + proton → (2,3-Dihydroxybenzoyl)adenylate + Diphosphate in the cytosol. 2,3-dihydroxybenzoate adenylate synthase (EC 2.7.7.58), encoded by WCM_RS11495.
- L-Arginyl-Protein + Water + proton ⇌ Ammonium + Protein L-citrulline in the cytosol. Protein arginine iminohydrolase, encoded by WCM_RS11825.
- Nicotinamide adenine dinucleotide phosphate + Protein dithiol ⇌ proton + Nicotinamide adenine dinucleotide phosphate - reduced + Protein disulfide in the cytosol. NADPH protein-disulfide oxidoreductase, encoded by WCM_RS15405.
- ATP + Dephospho-CoA + proton ⇌ Adenine + 2-(5-triphosphoribosyl)-3-dephospho-CoA in the cytosol. triphosphoribosyl-dephospho-CoA synthase, encoded by WCM_RS01060 or WP_001295473.1.
- Water + Peptide-L-methionine + Oxidized thioredoxin ⇌ Peptide-L-methionine (R)-S-oxide + Reduced thioredoxin in the cytosol. Peptide-methionine thioredoxin-disulfide S-oxidoreductase, encoded by WCM_RS05015.

Subsystem: Others